Cardiolipin Biosynthesis CL(12:0/i-12:0/i-21:0/a-25:0) (SMP0267496)

Organism: Mus musculus
Category: Metabolite Pathway / Metabolic

Description
Cardiolipin (CL) is an important component of the inner mitochondrial membrane where it constitutes about 20% of the total lipid composition. It is essential for the optimal function of numerous enzymes that are involved in mitochondrial energy metabolism (Wikipedia). Cardiolipin biosynthesis occurs mainly in the mitochondria, but there also exists an alternative synthesis route for CDP-diacylglycerol that takes place in the endoplasmic reticulum. This second route may supplement this pathway. All membrane-localized enzymes are coloured dark green in the image. First, dihydroxyacetone phosphate (or glycerone phosphate) from glycolysis is used by the cytosolic enzyme glycerol-3-phosphate dehydrogenase [NAD(+)] to synthesize sn-glycerol 3-phosphate. Second, the mitochondrial outer membrane enzyme glycerol-3-phosphate acyltransferase esterifies an acyl-group to the sn-1 position of sn-glycerol 3-phosphate to form 1-acyl-sn-glycerol 3-phosphate (lysophosphatidic acid or LPA). Third, the enzyme 1-acyl-sn-glycerol-3-phosphate acyltransferase converts LPA into phosphatidic acid (PA or 1,2-diacyl-sn-glycerol 3-phosphate) by esterifying an acyl-group to the sn-2 position of the glycerol backbone. PA is then transferred to the inner mitochondrial membrane to continue cardiolipin synthesis. Fourth, magnesium-dependent phosphatidate cytidylyltransferase catalyzes the conversion of PA into CDP-diacylglycerol. Fifth, CDP-diacylglycerol--glycerol-3-phosphate 3-phosphatidyltransferase synthesizes phosphatidylglycerophosphate (PGP). Sixth, phosphatidylglycerophosphatase and protein-tyrosine phosphatase dephosphorylates PGP to form phosphatidylglycerol (PG). Last, cardiolipin synthase catalyzes the synthesis of cardiolipin by transferring a phosphatidyl group from a second CDP-diacylglycerol to PG. It requires a divalent metal cation cofactor.

Reactions among these elements
1. Dihydroxyacetone phosphate + NADH => Glycerol 3-phosphate + NAD; catalysed by Glycerol-3-phosphate dehydrogenase [NAD(+)], cytoplasmic (Gpd1)
2. Lauroyl-CoA + Glycerol 3-phosphate => Coenzyme A + LysoPA(12:0/0:0); catalysed by Glycerol-3-phosphate acyltransferase (Gpam), glycerol-3-phosphate acyltransferase

Proteins
Glycerol-3-phosphate dehydrogenase [NAD(+)], cytoplasmic (Gpd1, P13707); Glycerol-3-phosphate dehydrogenase [NAD(+)], cytoplasmic (Gpd1, Q5DTS5); 1-Acyl-sn-glycerol-3-phosphate acyltransferase epsilon (Agpat5, Q9D1E8); 1-acyl-sn-glycerol-3-phosphate acyltransferase epsilon (Agpat5, Q8CGN6); Phosphatidate cytidylyltransferase 2 (Cds2, Q99L43); Phosphatidate cytidylyltransferase 2 (Cds2, Q6NSU1); CDP-diacylglycerol--glycerol-3-phosphate 3-phosphatidyltransferase, mitochondrial (Pgs1, Q8BHF7); CDP-diacylglycerol--glycerol-3-phosphate 3-phosphatidyltransferase, mitochondrial (Pgs1, Q8R4R7); Phosphatidylglycerophosphatase and protein-tyrosine phosphatase 1 (Ptpmt1, Q66GT5); Phosphatidylglycerophosphatase and protein-tyrosine phosphatase 1 (Ptpmt1, Q9D622); Glycerol-3-phosphate acyltransferase; Cardiolipin synthase

Genes in the diagram
Gpam, Crls1

Metabolites
CDP-DG(i-21:0/a-25:0); Coenzyme A; Cytidine monophosphate; Cytidine triphosphate; Dihydroxyacetone phosphate; Glycerol 3-phosphate; Hydrogen Ion; Isododecanoyl-CoA; Lauroyl-CoA; LysoPA(12:0/0:0); NAD; NADH; PG(16:0/16:0); Phosphate; Pyrophosphate; Water

References
PMID 3027100, PMID 3755721, PMID 3015943, PMID 1721057, PMID 16682971, PMID 16141072